# C5-Branched dibasic acid metabolism - Proteus mirabilis CYPV1
KEGG pathway pvl00660
Organism: Proteus mirabilis CYPV1 (Prokaryotes > Bacteria > Enterobacteria > Proteus)
Derived from the reference map by orthology, which does not show that the pathway is active here.
Only part of this genome's gene assignments is listed here.
Class: Metabolism > Carbohydrate metabolism

[Isoleucine biosynthesis, pyruvate => 2-oxobutanoate (module M00535, partly present)]
Step 1: Pyruvate => (R)-2-Methylmalate. Reaction R07399.
Step 2: (R)-2-Methylmalate <=> 2-Methylmaleate. (R)-2-Methylmalate <=> 2-Methylmaleate + H2O (R03896, EC 4.2.1.35). Catalysed by 3-isopropylmalate/(R)-2-methylmalate dehydratase large subunit: AOB99_12255; 3-isopropylmalate/(R)-2-methylmalate dehydratase small subunit: leuD (AOB99_12260).
Step 3: 2-Methylmaleate <=> D-erythro-3-Methylmalate. 2-Methylmaleate + H2O <=> D-erythro-3-Methylmalate (R03898, EC 4.2.1.35). Catalysed by 3-isopropylmalate/(R)-2-methylmalate dehydratase large subunit: AOB99_12255; 3-isopropylmalate/(R)-2-methylmalate dehydratase small subunit: leuD.
Step 4: D-erythro-3-Methylmalate <=> 2-Oxobutanoate. 2-Oxobutanoate + CO2 + NADH + H+ <=> D-erythro-3-Methylmalate + NAD+ (R00994, EC 1.1.1.85). Catalysed by 3-isopropylmalate dehydrogenase: AOB99_12250.

[Further reactions]
  Pyruvate => (S)-2-Acetolactate. (S)-2-Acetolactate + CO2 <=> 2 Pyruvate (R00226, EC 2.2.1.6). Catalysed by acetolactate synthase I/II/III large subunit: AOB99_00920, AOB99_01860, AOB99_07340; acetolactate synthase I/III small subunit: AOB99_01865; acetolactate synthase II small subunit: ilvM (AOB99_00925).
  (S)-2-Acetolactate => (R)-Acetoin. (S)-2-Acetolactate <=> (R)-Acetoin + CO2 (R02948, EC 4.1.1.5). Catalysed by acetolactate decarboxylase: AOB99_07345.
  Itaconate <=> Itaconyl-CoA. ATP + Itaconate + CoA <=> ADP + Orthophosphate + Itaconyl-CoA (R02404, EC 6.2.1.5). Catalysed by succinyl-CoA synthetase alpha subunit: AOB99_05235; succinyl-CoA synthetase beta subunit: sucC (AOB99_05230).
